One subsystem of Path2Models BMID000000141584, a genome-scale metabolic model of Bacillus thuringiensis subsp. finitimus (strain YBT-020): 17 reactions and 12 genes.
The model assigns no subsystems; reactions are grouped by the KEGG pathway of their KEGG reaction, so a group may be only a fragment of its pathway. Arrows are two-way because the pipeline did not curate directions.

reaction | equation | compartment | EC | gene rule | PMID
Succinate-semialdehyde:NADP+ oxidoreductase | 2 H(+) + succinate(2-) + NADPH <=> 4-oxobutanoate + H2O + NADP(+) | intracellular | 1.2.1.16, 1.2.1.79 | YBT020_01685 | -
Succinate-semialdehyde:NAD+ oxidoreductase | 2 H(+) + NADH(2-) + succinate(2-) <=> 4-oxobutanoate + H2O + NAD(+) | intracellular | 1.2.1.16, 1.2.1.24 | YBT020_01685 | -
3,4-dihydroxyphenylethyleneglycol:NAD+ oxidoreductase | 3,4-dihydroxyphenylethyleneglycol + NAD(+) <=> H(+) + NADH(2-) + 3,4-dihydroxymandelaldehyde | intracellular | 1.1.1.1 | YBT020_11610 or YBT020_15475 or YBT020_21530 | -
4-[(1R)-2-Amino-1-hydroxyethyl]-1,2-benzenediol:oxygen oxidoreductase(deaminating)(flavin-containing) | H(+) + H2O + dioxygen + noradrenaline <=> H(+) + NH4(+) + 3,4-dihydroxymandelaldehyde + hydrogen peroxide | intracellular | 1.4.3.4 | YBT020_09990 or YBT020_10535 | -
4-[(1R)-1-Hydroxy-2-(methylamino)ethyl]-1,2-benzenediol:oxygen oxidoreductase(deaminating)(flavin-containing) | H2O + R-adrenaline + dioxygen <=> 3,4-dihydroxymandelaldehyde + hydrogen peroxide + methylammonium | intracellular | 1.4.3.4 | YBT020_09990 or YBT020_10535 | -
L-Metanephrine:oxygen oxidoreductase (deaminating) (flavin-containing) | H(+) + H2O + dioxygen + Metanephrine <=> H(+) + 3-methoxy-4-hydroxyphenylglycolaldehyde + hydrogen peroxide + methylammonium | intracellular | 1.4.3.4 | YBT020_09990 or YBT020_10535 | -
L-Normetanephrine:oxygen oxidoreductase (deaminating) (copper-containing) | H2O + dioxygen + L-Normetanephrine <=> NH4(+) + 3-methoxy-4-hydroxyphenylglycolaldehyde + hydrogen peroxide | intracellular | 1.4.3.4 | YBT020_09990 or YBT020_10535 | -
4-(2-Aminoethyl)-1,2-benzenediol:oxygen oxidoreductase(deaminating)(flavin-containing) | H2O + dopamine + dioxygen <=> 3,4-dihydroxyphenylacetaldehyde + NH4(+) + hydrogen peroxide | intracellular | 1.4.3.21, 1.4.3.4, 1.4.3.6, 1.4.9.2 | YBT020_09990 or YBT020_10535 | -
3-Methoxytyramine:oxygen oxidoreductase (deaminating) (copper-containing) | H2O + 3-methoxytyramine + dioxygen <=> NH4(+) + hydrogen peroxide + (4-hydroxy-3-methoxyphenyl)acetaldehyde | intracellular | 1.4.3.4 | YBT020_09990 or YBT020_10535 | -
Tyramine:oxygen oxidoreductase(deaminating)(flavin-containing) | H2O + dioxygen + tyramine <=> NH4(+) + hydrogen peroxide + (4-hydroxyphenyl)acetaldehyde | intracellular | 1.4.3.21, 1.4.3.22, 1.4.3.4, 1.4.3.6, 1.4.9.2 | YBT020_09990 or YBT020_10535 | -
L-Tyrosine:oxygen oxidoreductase (deaminating) | H(+) + H2O + dioxygen + L-tyrosine zwitterion <=> H(+) + NH4(+) + 3-(4-hydroxyphenyl)pyruvate + hydrogen peroxide | intracellular | 1.4.3.2 | YBT020_08240 or YBT020_08375 or YBT020_14735 | -
4-Hydroxyphenylpyruvate:oxygen oxidoreductase (hydroxylating,decarboxylating) | CO(2) + homogentisate <=> 3-(4-hydroxyphenyl)pyruvate + dioxygen | intracellular | 1.13.11.27 | YBT020_01235 | -
L-tyrosine:2-oxoglutarate aminotransferase | 2-oxoglutarate + L-tyrosine zwitterion <=> 3-(4-hydroxyphenyl)pyruvate + L-glutamate | intracellular | 2.6.1.1, 2.6.1.5, 2.6.1.57, 2.6.1.9 | YBT020_08375 or YBT020_08240 or YBT020_14735 | -
L-tyrosine:pyruvate aminotransferase | pyruvate + L-tyrosine zwitterion <=> 3-(4-hydroxyphenyl)pyruvate + L-alanine zwitterion | intracellular | 2.6.1.58 | YBT020_08240 or YBT020_08375 or YBT020_14735 | -
Homogentisate:oxygen 1,2-oxidoreductase (decyclizing) | H(+) + 4-maleylacetoacetate <=> homogentisate + dioxygen | intracellular | 1.13.11.5 | YBT020_01245 | -
4-hydroxyphenylacetate,NADH:oxygen oxidoreductase (3-hydroxylating) | H2O + (3,4-dihydroxyphenyl)acetate + NAD(+) <=> H(+) + NADH(2-) + dioxygen + 4-hydroxyphenylacetate | intracellular | 1.14.14.9 | YBT020_12875 | -
3-Hydroxyphenylacetate,NADH:oxygen oxidoreductase (3-hydroxylating) | H2O + (3,4-dihydroxyphenyl)acetate + NAD(+) <=> H(+) + NADH(2-) + 3-hydroxyphenylacetate + dioxygen | intracellular | 1.14.14.9 | YBT020_12875 | -

Subsystem: Tyrosine metabolism